Lysophosphatidylcholine acyltransferase 2 (gene LPCAT2, UniProt Q7L5N7, HMDBP07290, locus 16q12.2); also called 1-acylglycerophosphocholine O-acyltransferase, 1-alkylglycerophosphocholine O-acetyltransferase, Acetyl-CoA:lyso-PAF acetyltransferase, Acetyl-CoA:lyso-platelet-activating factor acetyltransferase, Acyltransferase-like 1, LPC acyltransferase 2, LPCAT-2, Lyso-PAF acetyltransferase, LysoPAFAT, LysoPC acyltransferase 2 (part 3 of 10)

Organism: Homo sapiens

Associated metabolites
PC(16:0/PGD2); PC(16:0/PGE1); PC(16:0/PGE2); PC(16:0/PGF1alpha); PC(16:0/PGF2alpha); PC(16:0/PGJ2); PC(16:0/TXB2); PC(16:0p/22:6); PC(16:1(9E)/0:0); PC(16:1(9Z)/17:0); PC(16:1(9Z)/18:1(12Z)-2OH(9,10)); PC(16:1(9Z)/18:1(12Z)-O(9S,10R)); PC(16:1(9Z)/18:1(9Z)-O(12,13)); PC(16:1(9Z)/18:2(10E,12Z)+=O(9)); PC(16:1(9Z)/18:2(9Z,11E)+=O(13)); PC(16:1(9Z)/18:3(10,12,15)-OH(9)); PC(16:1(9Z)/18:3(9,11,15)-OH(13)); PC(16:1(9Z)/20:3(5Z,11Z,14Z)-O(8,9)); PC(16:1(9Z)/20:3(5Z,8Z,11Z)-O(14R,15S)); PC(16:1(9Z)/20:3(5Z,8Z,14Z)-O(11S,12R)); PC(16:1(9Z)/20:3(6,8,11)-OH(5)); PC(16:1(9Z)/20:3(8Z,11Z,14Z)-2OH(5,6)); PC(16:1(9Z)/20:3(8Z,11Z,14Z)-O(5,6)); PC(16:1(9Z)/20:4(5E,8Z,12Z,14Z)-OH(11R)); PC(16:1(9Z)/20:4(5Z,7E,11Z,14Z)-OH(9)); PC(16:1(9Z)/20:4(5Z,8Z,10E,14Z)-OH(12S)); PC(16:1(9Z)/20:4(5Z,8Z,11Z,13E)+=O(15)); PC(16:1(9Z)/20:4(5Z,8Z,11Z,13E)-OH(15S)); PC(16:1(9Z)/20:4(5Z,8Z,11Z,14Z)-OH(16R)); PC(16:1(9Z)/20:4(5Z,8Z,11Z,14Z)-OH(17)); PC(16:1(9Z)/20:4(5Z,8Z,11Z,14Z)-OH(18R)); PC(16:1(9Z)/20:4(5Z,8Z,11Z,14Z)-OH(19S)); PC(16:1(9Z)/20:4(5Z,8Z,11Z,14Z)-OH(20)); PC(16:1(9Z)/20:4(6E,8Z,11Z,13E)-2OH(5S,15S)); PC(16:1(9Z)/20:4(6E,8Z,11Z,14Z)+=O(5)); PC(16:1(9Z)/20:4(6E,8Z,11Z,14Z)-OH(5S)); PC(16:1(9Z)/20:4(6Z,8E,10E,14Z)-2OH(5S,12R)); PC(16:1(9Z)/20:4(7E,9E,11Z,13E)-3OH(5S,6R,15S)); PC(16:1(9Z)/20:4(8Z,11Z,14Z,17Z)-2OH(5S,6R)); PC(16:1(9Z)/20:5(5Z,8Z,10E,14Z,17Z)-OH(12)); PC(16:1(9Z)/20:5(5Z,8Z,11Z,14Z,16E)-OH(18)); PC(16:1(9Z)/20:5(5Z,8Z,11Z,14Z,16E)-OH(18R)); PC(16:1(9Z)/20:5(6E,8Z,11Z,14Z,17Z)-OH(5)); PC(16:1(9Z)/20:5(7Z,9Z,11E,13E,17Z)-3OH(5,6,15)); PC(16:1(9Z)/22:5(4Z,7Z,10Z,13Z,19Z)-O(16,17)); PC(16:1(9Z)/22:6(4Z,7Z,10Z,12E,16Z,19Z)-OH(14)); PC(16:1(9Z)/22:6(4Z,7Z,10Z,13E,15E,19Z)-OH(17)); PC(16:1(9Z)/22:6(4Z,7Z,11E,13Z,15E,19Z)-2OH(10S,17)); PC(16:1(9Z)/22:6(4Z,8Z,10Z,13Z,16Z,19Z)-OH(7)); PC(16:1(9Z)/22:6(5Z,7Z,10Z,13Z,16Z,19Z)-OH(4)); PC(16:1(9Z)/22:6(5Z,8E,10Z,13Z,15E,19Z)-2OH(7S, 17S)); PC(16:1(9Z)/5-iso PGF2VI); PC(16:1(9Z)/6 keto-PGF1alpha); PC(16:1(9Z)/LTE4); PC(16:1(9Z)/PGD1); PC(16:1(9Z)/PGD2); PC(16:1(9Z)/PGE1); PC(16:1(9Z)/PGE2); PC(16:1(9Z)/PGF1alpha); PC(16:1(9Z)/PGF2alpha); PC(16:1(9Z)/PGJ2); PC(16:1(9Z)/TXB2); PC(17:0/18:1(12Z)-2OH(9,10)); PC(17:0/18:1(12Z)-O(9S,10R)); PC(17:0/18:1(9Z)-O(12,13)); PC(17:0/18:2(10E,12Z)+=O(9)); PC(17:0/18:2(9Z,11E)+=O(13)); PC(17:0/18:3(10,12,15)-OH(9)); PC(17:0/18:3(9,11,15)-OH(13)); PC(17:0/20:3(5Z,11Z,14Z)-O(8,9)); PC(17:0/20:3(5Z,8Z,11Z)-O(14R,15S)); PC(17:0/20:3(5Z,8Z,14Z)-O(11S,12R)); PC(17:0/20:3(6,8,11)-OH(5)); PC(17:0/20:3(8Z,11Z,14Z)-2OH(5,6)); PC(17:0/20:3(8Z,11Z,14Z)-O(5,6)); PC(17:0/20:4(5E,8Z,12Z,14Z)-OH(11R)); PC(17:0/20:4(5Z,7E,11Z,14Z)-OH(9)); PC(17:0/20:4(5Z,8Z,10E,14Z)-OH(12S)); PC(17:0/20:4(5Z,8Z,11Z,13E)+=O(15)); PC(17:0/20:4(5Z,8Z,11Z,13E)-OH(15S)); PC(17:0/20:4(5Z,8Z,11Z,14Z)-OH(16R)); PC(17:0/20:4(5Z,8Z,11Z,14Z)-OH(17)); PC(17:0/20:4(5Z,8Z,11Z,14Z)-OH(18R)); PC(17:0/20:4(5Z,8Z,11Z,14Z)-OH(19S)); PC(17:0/20:4(5Z,8Z,11Z,14Z)-OH(20)); PC(17:0/20:4(6E,8Z,11Z,13E)-2OH(5S,15S)); PC(17:0/20:4(6E,8Z,11Z,14Z)+=O(5)); PC(17:0/20:4(6E,8Z,11Z,14Z)-OH(5S)); PC(17:0/20:4(6Z,8E,10E,14Z)-2OH(5S,12R)); PC(17:0/20:4(7E,9E,11Z,13E)-3OH(5S,6R,15S)); PC(17:0/20:4(8Z,11Z,14Z,17Z)-2OH(5S,6R)); PC(17:0/20:5(5Z,8Z,10E,14Z,17Z)-OH(12)); PC(17:0/20:5(5Z,8Z,11Z,14Z,16E)-OH(18)); PC(17:0/20:5(5Z,8Z,11Z,14Z,16E)-OH(18R)); PC(17:0/20:5(6E,8Z,11Z,14Z,17Z)-OH(5)); PC(17:0/20:5(7Z,9Z,11E,13E,17Z)-3OH(5,6,15)); PC(17:0/22:5(4Z,7Z,10Z,13Z,19Z)-O(16,17)); PC(17:0/22:6(4Z,7Z,10Z,12E,16Z,19Z)-OH(14)); PC(17:0/22:6(4Z,7Z,10Z,13E,15E,19Z)-OH(17)); PC(17:0/22:6(4Z,7Z,10Z,13Z,16Z,19Z)); PC(17:0/22:6(4Z,7Z,11E,13Z,15E,19Z)-2OH(10S,17)); PC(17:0/22:6(4Z,8Z,10Z,13Z,16Z,19Z)-OH(7)); PC(17:0/22:6(5Z,7Z,10Z,13Z,16Z,19Z)-OH(4)); PC(17:0/22:6(5Z,8E,10Z,13Z,15E,19Z)-2OH(7S, 17S)); PC(17:0/5-iso PGF2VI); PC(17:0/6 keto-PGF1alpha); PC(17:0/LTE4); PC(17:0/PGD1); PC(17:0/PGD2); PC(17:0/PGE1); PC(17:0/PGE2); PC(17:0/PGF1alpha); PC(17:0/PGF2alpha); PC(17:0/PGJ2); PC(17:0/TXB2); PC(17:2(9Z,12Z)/0:0); PC(17:2(9Z,12Z)/22:4(7Z,10Z,13Z,16Z)); PC(18:0/18:1(12Z)-2OH(9,10)); PC(18:0/18:1(12Z)-O(9S,10R)); PC(18:0/18:1(9Z)-O(12,13)); PC(18:0/18:2(10E,12Z)+=O(9)); PC(18:0/18:2(9Z,11E)+=O(13)); PC(18:0/18:3(10,12,15)-OH(9)); PC(18:0/18:3(9,11,15)-OH(13)); PC(18:0/20:3(5Z,11Z,14Z)-O(8,9)); PC(18:0/20:3(5Z,8Z,11Z)-O(14R,15S)); PC(18:0/20:3(5Z,8Z,14Z)-O(11S,12R)); PC(18:0/20:3(6,8,11)-OH(5)); PC(18:0/20:3(8Z,11Z,14Z)-2OH(5,6)); PC(18:0/20:3(8Z,11Z,14Z)-O(5,6)); PC(18:0/20:4(5E,8Z,12Z,14Z)-OH(11R)); PC(18:0/20:4(5Z,7E,11Z,14Z)-OH(9)); PC(18:0/20:4(5Z,8Z,10E,14Z)-OH(12S)); PC(18:0/20:4(5Z,8Z,11Z,13E)+=O(15)); PC(18:0/20:4(5Z,8Z,11Z,13E)-OH(15S)); PC(18:0/20:4(5Z,8Z,11Z,14Z)-OH(16R)); PC(18:0/20:4(5Z,8Z,11Z,14Z)-OH(17)); PC(18:0/20:4(5Z,8Z,11Z,14Z)-OH(18R)); PC(18:0/20:4(5Z,8Z,11Z,14Z)-OH(19S)); PC(18:0/20:4(5Z,8Z,11Z,14Z)-OH(20)); PC(18:0/20:4(6E,8Z,11Z,13E)-2OH(5S,15S)); PC(18:0/20:4(6E,8Z,11Z,14Z)+=O(5)); PC(18:0/20:4(6E,8Z,11Z,14Z)-OH(5S)); PC(18:0/20:4(6Z,8E,10E,14Z)-2OH(5S,12R)); PC(18:0/20:4(7E,9E,11Z,13E)-3OH(5S,6R,15S)); PC(18:0/20:4(8Z,11Z,14Z,17Z)-2OH(5S,6R)); PC(18:0/20:5(5Z,8Z,10E,14Z,17Z)-OH(12)); PC(18:0/20:5(5Z,8Z,11Z,14Z,16E)-OH(18)); PC(18:0/20:5(5Z,8Z,11Z,14Z,16E)-OH(18R)); PC(18:0/20:5(6E,8Z,11Z,14Z,17Z)-OH(5)); PC(18:0/20:5(7Z,9Z,11E,13E,17Z)-3OH(5,6,15)); PC(18:0/22:5(4Z,7Z,10Z,13Z,19Z)-O(16,17)); PC(18:0/22:6(4Z,7Z,10Z,12E,16Z,19Z)-OH(14)); PC(18:0/22:6(4Z,7Z,10Z,13E,15E,19Z)-OH(17)); PC(18:0/22:6(4Z,7Z,11E,13Z,15E,19Z)-2OH(10S,17)); PC(18:0/22:6(4Z,8Z,10Z,13Z,16Z,19Z)-OH(7)); PC(18:0/22:6(5Z,7Z,10Z,13Z,16Z,19Z)-OH(4)); PC(18:0/22:6(5Z,8E,10Z,13Z,15E,19Z)-2OH(7S, 17S)); PC(18:0/5-iso PGF2VI); PC(18:0/6 keto-PGF1alpha); PC(18:0/LTE4); PC(18:0/PGD1); PC(18:0/PGD2); PC(18:0/PGE1); PC(18:0/PGE2); PC(18:0/PGF1alpha); PC(18:0/PGF2alpha); PC(18:0/PGJ2); PC(18:0/TXB2); PC(18:1(11Z)/18:1(12Z)-2OH(9,10)); PC(18:1(11Z)/18:1(12Z)-O(9S,10R)); PC(18:1(11Z)/18:1(9Z)-O(12,13)); PC(18:1(11Z)/18:2(10E,12Z)+=O(9)); PC(18:1(11Z)/18:2(9Z,11E)+=O(13)); PC(18:1(11Z)/18:3(10,12,15)-OH(9)); PC(18:1(11Z)/18:3(9,11,15)-OH(13)); PC(18:1(11Z)/20:3(5Z,11Z,14Z)-O(8,9)); PC(18:1(11Z)/20:3(5Z,8Z,11Z)-O(14R,15S)); PC(18:1(11Z)/20:3(5Z,8Z,14Z)-O(11S,12R)); PC(18:1(11Z)/20:3(6,8,11)-OH(5)); PC(18:1(11Z)/20:3(8Z,11Z,14Z)-2OH(5,6)); PC(18:1(11Z)/20:3(8Z,11Z,14Z)-O(5,6)); PC(18:1(11Z)/20:4(5E,8Z,12Z,14Z)-OH(11R)); PC(18:1(11Z)/20:4(5Z,7E,11Z,14Z)-OH(9)); PC(18:1(11Z)/20:4(5Z,8Z,10E,14Z)-OH(12S)); PC(18:1(11Z)/20:4(5Z,8Z,11Z,13E)+=O(15)); PC(18:1(11Z)/20:4(5Z,8Z,11Z,13E)-OH(15S)); PC(18:1(11Z)/20:4(5Z,8Z,11Z,14Z)-OH(16R)); PC(18:1(11Z)/20:4(5Z,8Z,11Z,14Z)-OH(17)); PC(18:1(11Z)/20:4(5Z,8Z,11Z,14Z)-OH(18R)); PC(18:1(11Z)/20:4(5Z,8Z,11Z,14Z)-OH(19S)); PC(18:1(11Z)/20:4(5Z,8Z,11Z,14Z)-OH(20)); PC(18:1(11Z)/20:4(6E,8Z,11Z,13E)-2OH(5S,15S)); PC(18:1(11Z)/20:4(6E,8Z,11Z,14Z)+=O(5)); PC(18:1(11Z)/20:4(6E,8Z,11Z,14Z)-OH(5S)); PC(18:1(11Z)/20:4(6Z,8E,10E,14Z)-2OH(5S,12R)); PC(18:1(11Z)/20:4(7E,9E,11Z,13E)-3OH(5S,6R,15S)); PC(18:1(11Z)/20:4(8Z,11Z,14Z,17Z)-2OH(5S,6R)); PC(18:1(11Z)/20:5(5Z,8Z,10E,14Z,17Z)-OH(12)); PC(18:1(11Z)/20:5(5Z,8Z,11Z,14Z,16E)-OH(18)); PC(18:1(11Z)/20:5(5Z,8Z,11Z,14Z,16E)-OH(18R)); PC(18:1(11Z)/20:5(6E,8Z,11Z,14Z,17Z)-OH(5)); PC(18:1(11Z)/20:5(7Z,9Z,11E,13E,17Z)-3OH(5,6,15)); PC(18:1(11Z)/22:5(4Z,7Z,10Z,13Z,19Z)-O(16,17)); PC(18:1(11Z)/22:6(4Z,7Z,10Z,12E,16Z,19Z)-OH(14)); PC(18:1(11Z)/22:6(4Z,7Z,10Z,13E,15E,19Z)-OH(17)); PC(18:1(11Z)/22:6(4Z,7Z,11E,13Z,15E,19Z)-2OH(10S,17)); PC(18:1(11Z)/22:6(4Z,8Z,10Z,13Z,16Z,19Z)-OH(7)); PC(18:1(11Z)/22:6(5Z,7Z,10Z,13Z,16Z,19Z)-OH(4)); PC(18:1(11Z)/22:6(5Z,8E,10Z,13Z,15E,19Z)-2OH(7S, 17S)); PC(18:1(11Z)/5-iso PGF2VI); PC(18:1(11Z)/6 keto-PGF1alpha); PC(18:1(11Z)/LTE4); PC(18:1(11Z)/PGD1); PC(18:1(11Z)/PGD2); PC(18:1(11Z)/PGE1); PC(18:1(11Z)/PGE2); PC(18:1(11Z)/PGF1alpha); PC(18:1(11Z)/PGF2alpha); PC(18:1(11Z)/PGJ2); PC(18:1(11Z)/TXB2); PC(18:1(12Z)-2OH(9,10)/14:0); PC(18:1(12Z)-2OH(9,10)/14:1(9Z)); PC(18:1(12Z)-2OH(9,10)/15:0); PC(18:1(12Z)-2OH(9,10)/16:0); PC(18:1(12Z)-2OH(9,10)/16:1(9Z)); PC(18:1(12Z)-2OH(9,10)/17:0); PC(18:1(12Z)-2OH(9,10)/18:0); PC(18:1(12Z)-2OH(9,10)/18:1(11Z)); PC(18:1(12Z)-2OH(9,10)/18:1(9Z)); PC(18:1(12Z)-2OH(9,10)/18:2(9Z,12Z)); PC(18:1(12Z)-2OH(9,10)/18:3(6Z,9Z,12Z)); PC(18:1(12Z)-2OH(9,10)/18:3(9Z,12Z,15Z)); PC(18:1(12Z)-2OH(9,10)/18:4(6Z,9Z,12Z,15Z)); PC(18:1(12Z)-2OH(9,10)/20:0); PC(18:1(12Z)-2OH(9,10)/20:1(11Z)); PC(18:1(12Z)-2OH(9,10)/20:2(11Z,14Z)); PC(18:1(12Z)-2OH(9,10)/20:3(5Z,8Z,11Z)); PC(18:1(12Z)-2OH(9,10)/20:3(8Z,11Z,14Z)); PC(18:1(12Z)-2OH(9,10)/20:4(5Z,8Z,11Z,14Z)); PC(18:1(12Z)-2OH(9,10)/20:4(8Z,11Z,14Z,17Z)); PC(18:1(12Z)-2OH(9,10)/20:5(5Z,8Z,11Z,14Z,17Z)); PC(18:1(12Z)-2OH(9,10)/22:0); PC(18:1(12Z)-2OH(9,10)/22:1(13Z)); PC(18:1(12Z)-2OH(9,10)/22:2(13Z,16Z)); PC(18:1(12Z)-2OH(9,10)/22:3(10Z,13Z,16Z)); PC(18:1(12Z)-2OH(9,10)/22:4(7Z,10Z,13Z,16Z)); PC(18:1(12Z)-2OH(9,10)/22:5(4Z,7Z,10Z,13Z,16Z)); PC(18:1(12Z)-2OH(9,10)/22:5(7Z,10Z,13Z,16Z,19Z)); PC(18:1(12Z)-2OH(9,10)/22:6(4Z,7Z,10Z,13Z,16Z,19Z)); PC(18:1(12Z)-2OH(9,10)/24:0); PC(18:1(12Z)-2OH(9,10)/24:1(15Z)); PC(18:1(12Z)-2OH(9,10)/2:0); PC(18:1(12Z)-2OH(9,10)/DiMe(11,3)); PC(18:1(12Z)-2OH(9,10)/DiMe(11,5)); PC(18:1(12Z)-2OH(9,10)/DiMe(13,5)); PC(18:1(12Z)-2OH(9,10)/DiMe(9,3)); PC(18:1(12Z)-2OH(9,10)/DiMe(9,5)); PC(18:1(12Z)-2OH(9,10)/P-16:0); PC(18:1(12Z)-2OH(9,10)/P-18:0); PC(18:1(12Z)-2OH(9,10)/P-18:1(11Z)); PC(18:1(12Z)-2OH(9,10)/P-18:1(9Z)); PC(18:1(12Z)-O(9S,10R)/14:0); PC(18:1(12Z)-O(9S,10R)/14:1(9Z)); PC(18:1(12Z)-O(9S,10R)/15:0); PC(18:1(12Z)-O(9S,10R)/16:0); PC(18:1(12Z)-O(9S,10R)/16:1(9Z)); PC(18:1(12Z)-O(9S,10R)/17:0); PC(18:1(12Z)-O(9S,10R)/18:0); PC(18:1(12Z)-O(9S,10R)/18:1(11Z)); PC(18:1(12Z)-O(9S,10R)/18:1(9Z)); PC(18:1(12Z)-O(9S,10R)/18:2(9Z,12Z)); PC(18:1(12Z)-O(9S,10R)/18:3(6Z,9Z,12Z)); PC(18:1(12Z)-O(9S,10R)/18:3(9Z,12Z,15Z)); PC(18:1(12Z)-O(9S,10R)/18:4(6Z,9Z,12Z,15Z)); PC(18:1(12Z)-O(9S,10R)/20:0); PC(18:1(12Z)-O(9S,10R)/20:1(11Z)); PC(18:1(12Z)-O(9S,10R)/20:2(11Z,14Z)); PC(18:1(12Z)-O(9S,10R)/20:3(5Z,8Z,11Z)); PC(18:1(12Z)-O(9S,10R)/20:3(8Z,11Z,14Z)); PC(18:1(12Z)-O(9S,10R)/20:4(5Z,8Z,11Z,14Z)); PC(18:1(12Z)-O(9S,10R)/20:4(8Z,11Z,14Z,17Z)); PC(18:1(12Z)-O(9S,10R)/20:5(5Z,8Z,11Z,14Z,17Z)); PC(18:1(12Z)-O(9S,10R)/22:0); PC(18:1(12Z)-O(9S,10R)/22:1(13Z)); PC(18:1(12Z)-O(9S,10R)/22:2(13Z,16Z)); PC(18:1(12Z)-O(9S,10R)/22:3(10Z,13Z,16Z)); PC(18:1(12Z)-O(9S,10R)/22:4(7Z,10Z,13Z,16Z)); PC(18:1(12Z)-O(9S,10R)/22:5(4Z,7Z,10Z,13Z,16Z)); PC(18:1(12Z)-O(9S,10R)/22:5(7Z,10Z,13Z,16Z,19Z)); PC(18:1(12Z)-O(9S,10R)/22:6(4Z,7Z,10Z,13Z,16Z,19Z)); PC(18:1(12Z)-O(9S,10R)/24:0); PC(18:1(12Z)-O(9S,10R)/24:1(15Z)); PC(18:1(12Z)-O(9S,10R)/2:0); PC(18:1(12Z)-O(9S,10R)/DiMe(11,3)); PC(18:1(12Z)-O(9S,10R)/DiMe(11,5)); PC(18:1(12Z)-O(9S,10R)/DiMe(13,5)); PC(18:1(12Z)-O(9S,10R)/DiMe(9,3)); PC(18:1(12Z)-O(9S,10R)/DiMe(9,5)); PC(18:1(12Z)-O(9S,10R)/P-16:0); PC(18:1(12Z)-O(9S,10R)/P-18:0); PC(18:1(12Z)-O(9S,10R)/P-18:1(11Z)); PC(18:1(12Z)-O(9S,10R)/P-18:1(9Z)); PC(18:1(6Z)/0:0); PC(18:1(9Z)-O(12,13)/14:0); PC(18:1(9Z)-O(12,13)/14:1(9Z)); PC(18:1(9Z)-O(12,13)/15:0); PC(18:1(9Z)-O(12,13)/16:0); PC(18:1(9Z)-O(12,13)/16:1(9Z)); PC(18:1(9Z)-O(12,13)/17:0); PC(18:1(9Z)-O(12,13)/18:0); PC(18:1(9Z)-O(12,13)/18:1(11Z)); PC(18:1(9Z)-O(12,13)/18:1(9Z)); PC(18:1(9Z)-O(12,13)/18:2(9Z,12Z)); PC(18:1(9Z)-O(12,13)/18:3(6Z,9Z,12Z)); PC(18:1(9Z)-O(12,13)/18:3(9Z,12Z,15Z)); PC(18:1(9Z)-O(12,13)/18:4(6Z,9Z,12Z,15Z)); PC(18:1(9Z)-O(12,13)/20:0); PC(18:1(9Z)-O(12,13)/20:1(11Z)); PC(18:1(9Z)-O(12,13)/20:2(11Z,14Z)); PC(18:1(9Z)-O(12,13)/20:3(5Z,8Z,11Z)); PC(18:1(9Z)-O(12,13)/20:3(8Z,11Z,14Z)); PC(18:1(9Z)-O(12,13)/20:4(5Z,8Z,11Z,14Z)); PC(18:1(9Z)-O(12,13)/20:4(8Z,11Z,14Z,17Z)); PC(18:1(9Z)-O(12,13)/20:5(5Z,8Z,11Z,14Z,17Z)); PC(18:1(9Z)-O(12,13)/22:0); PC(18:1(9Z)-O(12,13)/22:1(13Z)); PC(18:1(9Z)-O(12,13)/22:2(13Z,16Z)); PC(18:1(9Z)-O(12,13)/22:3(10Z,13Z,16Z)); PC(18:1(9Z)-O(12,13)/22:4(7Z,10Z,13Z,16Z)); PC(18:1(9Z)-O(12,13)/22:5(4Z,7Z,10Z,13Z,16Z)); PC(18:1(9Z)-O(12,13)/22:5(7Z,10Z,13Z,16Z,19Z)); PC(18:1(9Z)-O(12,13)/22:6(4Z,7Z,10Z,13Z,16Z,19Z)); PC(18:1(9Z)-O(12,13)/24:0); PC(18:1(9Z)-O(12,13)/24:1(15Z)); PC(18:1(9Z)-O(12,13)/2:0); PC(18:1(9Z)-O(12,13)/DiMe(11,3)); PC(18:1(9Z)-O(12,13)/DiMe(11,5)); PC(18:1(9Z)-O(12,13)/DiMe(13,5)); PC(18:1(9Z)-O(12,13)/DiMe(9,3)); PC(18:1(9Z)-O(12,13)/DiMe(9,5)); PC(18:1(9Z)-O(12,13)/P-16:0); PC(18:1(9Z)-O(12,13)/P-18:0); PC(18:1(9Z)-O(12,13)/P-18:1(11Z)); PC(18:1(9Z)-O(12,13)/P-18:1(9Z)); PC(18:1(9Z)/17:0); PC(18:1(9Z)/18:1(12Z)-2OH(9,10)); PC(18:1(9Z)/18:1(12Z)-O(9S,10R)); PC(18:1(9Z)/18:1(9Z)-O(12,13)); PC(18:1(9Z)/18:2(10E,12Z)+=O(9)); PC(18:1(9Z)/18:2(6Z,9Z)); PC(18:1(9Z)/18:2(9Z,11E)+=O(13)); PC(18:1(9Z)/18:3(10,12,15)-OH(9)); PC(18:1(9Z)/18:3(9,11,15)-OH(13)); PC(18:1(9Z)/20:3(5Z,11Z,14Z)-O(8,9)); PC(18:1(9Z)/20:3(5Z,8Z,11Z)-O(14R,15S)); PC(18:1(9Z)/20:3(5Z,8Z,14Z)-O(11S,12R)); PC(18:1(9Z)/20:3(6,8,11)-OH(5)); PC(18:1(9Z)/20:3(8Z,11Z,14Z)-2OH(5,6)); PC(18:1(9Z)/20:3(8Z,11Z,14Z)-O(5,6)); PC(18:1(9Z)/20:4(5E,8Z,12Z,14Z)-OH(11R)); PC(18:1(9Z)/20:4(5Z,7E,11Z,14Z)-OH(9)); PC(18:1(9Z)/20:4(5Z,8Z,10E,14Z)-OH(12S)); PC(18:1(9Z)/20:4(5Z,8Z,11Z,13E)+=O(15)); PC(18:1(9Z)/20:4(5Z,8Z,11Z,13E)-OH(15S)); PC(18:1(9Z)/20:4(5Z,8Z,11Z,14Z)-OH(16R)); PC(18:1(9Z)/20:4(5Z,8Z,11Z,14Z)-OH(17)); PC(18:1(9Z)/20:4(5Z,8Z,11Z,14Z)-OH(18R)); PC(18:1(9Z)/20:4(5Z,8Z,11Z,14Z)-OH(19S)); PC(18:1(9Z)/20:4(5Z,8Z,11Z,14Z)-OH(20)); PC(18:1(9Z)/20:4(6E,8Z,11Z,13E)-2OH(5S,15S)); PC(18:1(9Z)/20:4(6E,8Z,11Z,14Z)+=O(5)); PC(18:1(9Z)/20:4(6E,8Z,11Z,14Z)-OH(5S)); PC(18:1(9Z)/20:4(6Z,8E,10E,14Z)-2OH(5S,12R)); PC(18:1(9Z)/20:4(7E,9E,11Z,13E)-3OH(5S,6R,15S)); PC(18:1(9Z)/20:4(8Z,11Z,14Z,17Z)-2OH(5S,6R)); PC(18:1(9Z)/20:5(5Z,8Z,10E,14Z,17Z)-OH(12)); PC(18:1(9Z)/20:5(5Z,8Z,11Z,14Z,16E)-OH(18)); PC(18:1(9Z)/20:5(5Z,8Z,11Z,14Z,16E)-OH(18R)); PC(18:1(9Z)/20:5(6E,8Z,11Z,14Z,17Z)-OH(5)); PC(18:1(9Z)/20:5(7Z,9Z,11E,13E,17Z)-3OH(5,6,15)); PC(18:1(9Z)/22:5(4Z,7Z,10Z,13Z,19Z)-O(16,17)); PC(18:1(9Z)/22:6(4Z,7Z,10Z,12E,16Z,19Z)-OH(14)); PC(18:1(9Z)/22:6(4Z,7Z,10Z,13E,15E,19Z)-OH(17)); PC(18:1(9Z)/22:6(4Z,7Z,11E,13Z,15E,19Z)-2OH(10S,17)); PC(18:1(9Z)/22:6(4Z,8Z,10Z,13Z,16Z,19Z)-OH(7)); PC(18:1(9Z)/22:6(5Z,7Z,10Z,13Z,16Z,19Z)-OH(4)); PC(18:1(9Z)/22:6(5Z,8E,10Z,13Z,15E,19Z)-2OH(7S, 17S)); PC(18:1(9Z)/5-iso PGF2VI); PC(18:1(9Z)/6 keto-PGF1alpha); PC(18:1(9Z)/LTE4); PC(18:1(9Z)/PGD1); PC(18:1(9Z)/PGD2); PC(18:1(9Z)/PGE1); PC(18:1(9Z)/PGE2); PC(18:1(9Z)/PGF1alpha); PC(18:1(9Z)/PGF2alpha); PC(18:1(9Z)/PGJ2); PC(18:1(9Z)/TXB2); PC(18:2(10E,12Z)+=O(9)/14:0); PC(18:2(10E,12Z)+=O(9)/14:1(9Z)); PC(18:2(10E,12Z)+=O(9)/15:0); PC(18:2(10E,12Z)+=O(9)/16:0); PC(18:2(10E,12Z)+=O(9)/16:1(9Z)); PC(18:2(10E,12Z)+=O(9)/17:0); PC(18:2(10E,12Z)+=O(9)/18:0); PC(18:2(10E,12Z)+=O(9)/18:1(11Z)); PC(18:2(10E,12Z)+=O(9)/18:1(9Z)); PC(18:2(10E,12Z)+=O(9)/18:2(9Z,12Z)); PC(18:2(10E,12Z)+=O(9)/18:3(6Z,9Z,12Z)); PC(18:2(10E,12Z)+=O(9)/18:3(9Z,12Z,15Z)); PC(18:2(10E,12Z)+=O(9)/18:4(6Z,9Z,12Z,15Z)); PC(18:2(10E,12Z)+=O(9)/20:0); PC(18:2(10E,12Z)+=O(9)/20:1(11Z)); PC(18:2(10E,12Z)+=O(9)/20:2(11Z,14Z)); PC(18:2(10E,12Z)+=O(9)/20:3(5Z,8Z,11Z)); PC(18:2(10E,12Z)+=O(9)/20:3(8Z,11Z,14Z)); PC(18:2(10E,12Z)+=O(9)/20:4(5Z,8Z,11Z,14Z)); PC(18:2(10E,12Z)+=O(9)/20:4(8Z,11Z,14Z,17Z)); PC(18:2(10E,12Z)+=O(9)/20:5(5Z,8Z,11Z,14Z,17Z)); PC(18:2(10E,12Z)+=O(9)/22:0); PC(18:2(10E,12Z)+=O(9)/22:1(13Z)); PC(18:2(10E,12Z)+=O(9)/22:2(13Z,16Z)); PC(18:2(10E,12Z)+=O(9)/22:3(10Z,13Z,16Z)); PC(18:2(10E,12Z)+=O(9)/22:4(7Z,10Z,13Z,16Z)); PC(18:2(10E,12Z)+=O(9)/22:5(4Z,7Z,10Z,13Z,16Z)); PC(18:2(10E,12Z)+=O(9)/22:5(7Z,10Z,13Z,16Z,19Z)); PC(18:2(10E,12Z)+=O(9)/22:6(4Z,7Z,10Z,13Z,16Z,19Z)); PC(18:2(10E,12Z)+=O(9)/24:0); PC(18:2(10E,12Z)+=O(9)/24:1(15Z)); PC(18:2(10E,12Z)+=O(9)/2:0); PC(18:2(10E,12Z)+=O(9)/DiMe(11,3)); PC(18:2(10E,12Z)+=O(9)/DiMe(11,5)); PC(18:2(10E,12Z)+=O(9)/DiMe(13,5)); PC(18:2(10E,12Z)+=O(9)/DiMe(9,3)); PC(18:2(10E,12Z)+=O(9)/DiMe(9,5)); PC(18:2(10E,12Z)+=O(9)/P-16:0); PC(18:2(10E,12Z)+=O(9)/P-18:0); PC(18:2(10E,12Z)+=O(9)/P-18:1(11Z)); PC(18:2(10E,12Z)+=O(9)/P-18:1(9Z)); PC(18:2(9Z,11E)+=O(13)/14:0); PC(18:2(9Z,11E)+=O(13)/14:1(9Z)); PC(18:2(9Z,11E)+=O(13)/15:0); PC(18:2(9Z,11E)+=O(13)/16:0); PC(18:2(9Z,11E)+=O(13)/16:1(9Z)); PC(18:2(9Z,11E)+=O(13)/17:0); PC(18:2(9Z,11E)+=O(13)/18:0); PC(18:2(9Z,11E)+=O(13)/18:1(11Z)); PC(18:2(9Z,11E)+=O(13)/18:1(9Z)); PC(18:2(9Z,11E)+=O(13)/18:2(9Z,12Z)); PC(18:2(9Z,11E)+=O(13)/18:3(6Z,9Z,12Z)); PC(18:2(9Z,11E)+=O(13)/18:3(9Z,12Z,15Z)); PC(18:2(9Z,11E)+=O(13)/18:4(6Z,9Z,12Z,15Z)); PC(18:2(9Z,11E)+=O(13)/20:0); PC(18:2(9Z,11E)+=O(13)/20:1(11Z)); PC(18:2(9Z,11E)+=O(13)/20:2(11Z,14Z)); PC(18:2(9Z,11E)+=O(13)/20:3(5Z,8Z,11Z)); PC(18:2(9Z,11E)+=O(13)/20:3(8Z,11Z,14Z)); PC(18:2(9Z,11E)+=O(13)/20:4(5Z,8Z,11Z,14Z)); PC(18:2(9Z,11E)+=O(13)/20:4(8Z,11Z,14Z,17Z)); PC(18:2(9Z,11E)+=O(13)/20:5(5Z,8Z,11Z,14Z,17Z)); PC(18:2(9Z,11E)+=O(13)/22:0); PC(18:2(9Z,11E)+=O(13)/22:1(13Z)); PC(18:2(9Z,11E)+=O(13)/22:2(13Z,16Z)); PC(18:2(9Z,11E)+=O(13)/22:3(10Z,13Z,16Z)); PC(18:2(9Z,11E)+=O(13)/22:4(7Z,10Z,13Z,16Z)); PC(18:2(9Z,11E)+=O(13)/22:5(4Z,7Z,10Z,13Z,16Z)); PC(18:2(9Z,11E)+=O(13)/22:5(7Z,10Z,13Z,16Z,19Z)); PC(18:2(9Z,11E)+=O(13)/22:6(4Z,7Z,10Z,13Z,16Z,19Z)); PC(18:2(9Z,11E)+=O(13)/24:0); PC(18:2(9Z,11E)+=O(13)/24:1(15Z)); PC(18:2(9Z,11E)+=O(13)/2:0); PC(18:2(9Z,11E)+=O(13)/DiMe(11,3)); PC(18:2(9Z,11E)+=O(13)/DiMe(11,5)); PC(18:2(9Z,11E)+=O(13)/DiMe(13,5)); PC(18:2(9Z,11E)+=O(13)/DiMe(9,3)); PC(18:2(9Z,11E)+=O(13)/DiMe(9,5)); PC(18:2(9Z,11E)+=O(13)/P-16:0); PC(18:2(9Z,11E)+=O(13)/P-18:0); PC(18:2(9Z,11E)+=O(13)/P-18:1(11Z)); PC(18:2(9Z,11E)+=O(13)/P-18:1(9Z)); PC(18:2(9Z,12Z)/17:0); PC(18:2(9Z,12Z)/18:1(12Z)-2OH(9,10)); PC(18:2(9Z,12Z)/18:1(12Z)-O(9S,10R)); PC(18:2(9Z,12Z)/18:1(9Z)-O(12,13)); PC(18:2(9Z,12Z)/18:2(10E,12Z)+=O(9)); PC(18:2(9Z,12Z)/18:2(9Z,11E)+=O(13)); PC(18:2(9Z,12Z)/18:3(10,12,15)-OH(9)); PC(18:2(9Z,12Z)/18:3(9,11,15)-OH(13)); PC(18:2(9Z,12Z)/19:0); PC(18:2(9Z,12Z)/20:3(5Z,11Z,14Z)-O(8,9)); PC(18:2(9Z,12Z)/20:3(5Z,8Z,11Z)-O(14R,15S)); PC(18:2(9Z,12Z)/20:3(5Z,8Z,14Z)-O(11S,12R)); PC(18:2(9Z,12Z)/20:3(6,8,11)-OH(5)); PC(18:2(9Z,12Z)/20:3(8Z,11Z,14Z)-2OH(5,6)); PC(18:2(9Z,12Z)/20:3(8Z,11Z,14Z)-O(5,6)); PC(18:2(9Z,12Z)/20:4(5E,8Z,12Z,14Z)-OH(11R)); PC(18:2(9Z,12Z)/20:4(5Z,7E,11Z,14Z)-OH(9)); PC(18:2(9Z,12Z)/20:4(5Z,8Z,10E,14Z)-OH(12S)); PC(18:2(9Z,12Z)/20:4(5Z,8Z,11Z,13E)+=O(15)); PC(18:2(9Z,12Z)/20:4(5Z,8Z,11Z,13E)-OH(15S)); PC(18:2(9Z,12Z)/20:4(5Z,8Z,11Z,14Z)-OH(16R)); PC(18:2(9Z,12Z)/20:4(5Z,8Z,11Z,14Z)-OH(17)); PC(18:2(9Z,12Z)/20:4(5Z,8Z,11Z,14Z)-OH(18R)); PC(18:2(9Z,12Z)/20:4(5Z,8Z,11Z,14Z)-OH(19S)); PC(18:2(9Z,12Z)/20:4(5Z,8Z,11Z,14Z)-OH(20)); PC(18:2(9Z,12Z)/20:4(6E,8Z,11Z,13E)-2OH(5S,15S)); PC(18:2(9Z,12Z)/20:4(6E,8Z,11Z,14Z)+=O(5)); PC(18:2(9Z,12Z)/20:4(6E,8Z,11Z,14Z)-OH(5S)); PC(18:2(9Z,12Z)/20:4(6Z,8E,10E,14Z)-2OH(5S,12R)); PC(18:2(9Z,12Z)/20:4(7E,9E,11Z,13E)-3OH(5S,6R,15S)); PC(18:2(9Z,12Z)/20:4(8Z,11Z,14Z,17Z)-2OH(5S,6R)); PC(18:2(9Z,12Z)/20:5(5Z,8Z,10E,14Z,17Z)-OH(12)); PC(18:2(9Z,12Z)/20:5(5Z,8Z,11Z,14Z,16E)-OH(18)); PC(18:2(9Z,12Z)/20:5(5Z,8Z,11Z,14Z,16E)-OH(18R)); PC(18:2(9Z,12Z)/20:5(6E,8Z,11Z,14Z,17Z)-OH(5)); PC(18:2(9Z,12Z)/20:5(7Z,9Z,11E,13E,17Z)-3OH(5,6,15)); PC(18:2(9Z,12Z)/22:5(4Z,7Z,10Z,13Z,19Z)-O(16,17)); PC(18:2(9Z,12Z)/22:6(4Z,7Z,10Z,12E,16Z,19Z)-OH(14)); PC(18:2(9Z,12Z)/22:6(4Z,7Z,10Z,13E,15E,19Z)-OH(17)); PC(18:2(9Z,12Z)/22:6(4Z,7Z,11E,13Z,15E,19Z)-2OH(10S,17)); PC(18:2(9Z,12Z)/22:6(4Z,8Z,10Z,13Z,16Z,19Z)-OH(7)); PC(18:2(9Z,12Z)/22:6(5Z,7Z,10Z,13Z,16Z,19Z)-OH(4)); PC(18:2(9Z,12Z)/22:6(5Z,8E,10Z,13Z,15E,19Z)-2OH(7S, 17S)); PC(18:2(9Z,12Z)/5-iso PGF2VI); PC(18:2(9Z,12Z)/6 keto-PGF1alpha); PC(18:2(9Z,12Z)/LTE4); PC(18:2(9Z,12Z)/PGD1); PC(18:2(9Z,12Z)/PGD2); PC(18:2(9Z,12Z)/PGE1); PC(18:2(9Z,12Z)/PGE2); PC(18:2(9Z,12Z)/PGF1alpha); PC(18:2(9Z,12Z)/PGJ2); PC(18:2(9Z,12Z)/TXB2); PC(18:3(10,12,15)-OH(9)/14:0); PC(18:3(10,12,15)-OH(9)/14:1(9Z)); PC(18:3(10,12,15)-OH(9)/15:0); PC(18:3(10,12,15)-OH(9)/16:0); PC(18:3(10,12,15)-OH(9)/16:1(9Z)); PC(18:3(10,12,15)-OH(9)/17:0); PC(18:3(10,12,15)-OH(9)/18:0); PC(18:3(10,12,15)-OH(9)/18:1(11Z)); PC(18:3(10,12,15)-OH(9)/18:1(9Z)); PC(18:3(10,12,15)-OH(9)/18:2(9Z,12Z)); PC(18:3(10,12,15)-OH(9)/18:3(6Z,9Z,12Z)); PC(18:3(10,12,15)-OH(9)/18:3(9Z,12Z,15Z)); PC(18:3(10,12,15)-OH(9)/18:4(6Z,9Z,12Z,15Z)); PC(18:3(10,12,15)-OH(9)/20:0); PC(18:3(10,12,15)-OH(9)/20:1(11Z)); PC(18:3(10,12,15)-OH(9)/20:2(11Z,14Z)); PC(18:3(10,12,15)-OH(9)/20:3(5Z,8Z,11Z)); PC(18:3(10,12,15)-OH(9)/20:3(8Z,11Z,14Z)); PC(18:3(10,12,15)-OH(9)/20:4(5Z,8Z,11Z,14Z)); PC(18:3(10,12,15)-OH(9)/20:4(8Z,11Z,14Z,17Z)); PC(18:3(10,12,15)-OH(9)/20:5(5Z,8Z,11Z,14Z,17Z)); PC(18:3(10,12,15)-OH(9)/22:0); PC(18:3(10,12,15)-OH(9)/22:1(13Z)); PC(18:3(10,12,15)-OH(9)/22:2(13Z,16Z)); PC(18:3(10,12,15)-OH(9)/22:3(10Z,13Z,16Z)); PC(18:3(10,12,15)-OH(9)/22:4(7Z,10Z,13Z,16Z)); PC(18:3(10,12,15)-OH(9)/22:5(4Z,7Z,10Z,13Z,16Z)); PC(18:3(10,12,15)-OH(9)/22:5(7Z,10Z,13Z,16Z,19Z)); PC(18:3(10,12,15)-OH(9)/22:6(4Z,7Z,10Z,13Z,16Z,19Z)); PC(18:3(10,12,15)-OH(9)/24:0); PC(18:3(10,12,15)-OH(9)/24:1(15Z)); PC(18:3(10,12,15)-OH(9)/2:0); PC(18:3(10,12,15)-OH(9)/DiMe(11,3)); PC(18:3(10,12,15)-OH(9)/DiMe(11,5)); PC(18:3(10,12,15)-OH(9)/DiMe(13,5)); PC(18:3(10,12,15)-OH(9)/DiMe(9,3)); PC(18:3(10,12,15)-OH(9)/DiMe(9,5)); PC(18:3(10,12,15)-OH(9)/P-16:0); PC(18:3(10,12,15)-OH(9)/P-18:0); PC(18:3(10,12,15)-OH(9)/P-18:1(11Z)); PC(18:3(10,12,15)-OH(9)/P-18:1(9Z)); PC(18:3(6Z,9Z,12Z)/18:1(12Z)-2OH(9,10)); PC(18:3(6Z,9Z,12Z)/18:1(12Z)-O(9S,10R)); PC(18:3(6Z,9Z,12Z)/18:1(9Z)-O(12,13)); PC(18:3(6Z,9Z,12Z)/18:2(10E,12Z)+=O(9)); PC(18:3(6Z,9Z,12Z)/18:2(9Z,11E)+=O(13)); PC(18:3(6Z,9Z,12Z)/18:3(10,12,15)-OH(9)); PC(18:3(6Z,9Z,12Z)/18:3(9,11,15)-OH(13)); PC(18:3(6Z,9Z,12Z)/20:3(5Z,11Z,14Z)-O(8,9)); PC(18:3(6Z,9Z,12Z)/20:3(5Z,8Z,11Z)-O(14R,15S)); PC(18:3(6Z,9Z,12Z)/20:3(5Z,8Z,14Z)-O(11S,12R)); PC(18:3(6Z,9Z,12Z)/20:3(6,8,11)-OH(5)); PC(18:3(6Z,9Z,12Z)/20:3(8Z,11Z,14Z)-2OH(5,6)); PC(18:3(6Z,9Z,12Z)/20:3(8Z,11Z,14Z)-O(5,6)); PC(18:3(6Z,9Z,12Z)/20:4(5E,8Z,12Z,14Z)-OH(11R)); PC(18:3(6Z,9Z,12Z)/20:4(5Z,7E,11Z,14Z)-OH(9)); PC(18:3(6Z,9Z,12Z)/20:4(5Z,8Z,10E,14Z)-OH(12S)); PC(18:3(6Z,9Z,12Z)/20:4(5Z,8Z,11Z,13E)+=O(15)); PC(18:3(6Z,9Z,12Z)/20:4(5Z,8Z,11Z,13E)-OH(15S)); PC(18:3(6Z,9Z,12Z)/20:4(5Z,8Z,11Z,14Z)-OH(16R)); PC(18:3(6Z,9Z,12Z)/20:4(5Z,8Z,11Z,14Z)-OH(17)); PC(18:3(6Z,9Z,12Z)/20:4(5Z,8Z,11Z,14Z)-OH(18R)); PC(18:3(6Z,9Z,12Z)/20:4(5Z,8Z,11Z,14Z)-OH(19S)); PC(18:3(6Z,9Z,12Z)/20:4(5Z,8Z,11Z,14Z)-OH(20)); PC(18:3(6Z,9Z,12Z)/20:4(6E,8Z,11Z,13E)-2OH(5S,15S)); PC(18:3(6Z,9Z,12Z)/20:4(6E,8Z,11Z,14Z)+=O(5))